Fatty Acid Metabolism in Pseudomonas putida KT2440
Subsystem of lb-wt_stationary_phaseContext_Model (extrevaro/e-merlin), a genome-scale metabolic model of Pseudomonas putida KT2440. It holds 139 reactions and 13 genes.
The model file names no subsystems; reactions are grouped by the subsystem or pathway that their identifiers have in BiGG, VMH, KEGG or MetaCyc, so a group may be only a fragment of its pathway.

1. 3 hydroxyacyl CoA dehydratase  3 hydroxy  11Z  octadecenyl CoA (ECOAH25)
   3 hydroxy 11Z octadecenyl CoA ⇌ H2O + Trans cis octadeca 2 11 dienoyl CoA  (cytosol)
   Genes: PP_2136 or PP_2217

2. Acyl CoA dehydrogenase  vaccenyl CoA (ACOAD22f)
   FAD + Vaccenyl coenzyme A ⇌ FADH2 + Trans cis octadeca 2 11 dienoyl CoA  (cytosol)
   Genes: PP_1893

3. 3 hydroxyacyl CoA dehydratase  3 hydroxy  9Z  hexadecenyl CoA (ECOAH26)
   S 3 hydroxy 9Z hexadecenyl CoA ⇌ H2O + (E)-hexadec-2-enoyl-CoA  (cytosol)
   Genes: PP_2136 or PP_2217

4. Acyl CoA dehydrogenase  cis hexadec 9 enoyl CoA (ACOAD23f)
   FAD + Hexadecenoyl-CoA (n-C16:1CoA) ⇌ FADH2 + (E)-hexadec-2-enoyl-CoA  (cytosol)
   Genes: PP_1893

5. 3 hydroxyacyl CoA dehydratase  3 hydroxy  7Z  tetradecenyl CoA (ECOAH27)
   S 3 hydroxy 7Z tetradecenyl CoA ⇌ H2O + Trans cis tetradeca 2 7 dienoyl CoA  (cytosol)
   Genes: PP_2136 or PP_2217

6. Acyl CoA dehydrogenase  cis tetradec 7 enoyl CoA (ACOAD24f)
   FAD + Tetradecenoyl-CoA (n-C14:1CoA) ⇌ FADH2 + Trans cis tetradeca 2 7 dienoyl CoA  (cytosol)
   Genes: PP_1893

7. 3 hydroxyacyl CoA dehydratase  3 hydroxy  5Z  dodedecenyl CoA (ECOAH28)
   S 3 hydroxy 5Z dodedecenyl CoA ⇌ Trans cis dodedeca 2 5 dienoyl CoA + H2O  (cytosol)
   Genes: PP_2136 or PP_2217

8. Acyl CoA dehydrogenase  cis dodedec 5 enoyl CoA  C121d5 (ACOAD25f)
   Cis dodedec 5 enoyl CoA + FAD ⇌ Trans cis dodedeca 2 5 dienoyl CoA + FADH2  (cytosol)
   Genes: PP_1893

9. 3 hydroxyacyl CoA dehydratase  3 hydroxy  9Z  octadecenyl CoA (ECOAH29)
   S 3 hydroxy 9Z octadecenyl CoA ⇌ H2O + Trans cis octadeca 2 9 dienoyl CoA  (cytosol)
   Genes: PP_2136 or PP_2217

10. Acyl CoA dehydrogenase  acyl CoA dehydrogenase  oleicyl CoA   C181d9 (ACOAD26f)
   FAD + Octadecenoyl-CoA (n-C18:1CoA) ⇌ FADH2 + Trans cis octadeca 2 9 dienoyl CoA  (cytosol)
   Genes: PP_1893

11. 3 hydroxyacyl CoA dehydratase  3 hydroxy  7Z  hexadecenyl CoA (ECOAH30)
   S 3 hydroxy 7Z hexadecenyl CoA ⇌ H2O + Trans cis hexadeca 2 7 dienoyl CoA  (cytosol)
   Genes: PP_2136 or PP_2217

12. Acyl CoA dehydrogenase  cis hexadec 7 enoyl CoA (ACOAD27f)
   FAD + Cis hexadec 7 enoyl CoA ⇌ FADH2 + Trans cis hexadeca 2 7 dienoyl CoA  (cytosol)
   Genes: PP_1893

13. 3 hydroxyacyl CoA dehydratase  3 hydroxy  5Z  tetradecenyl CoA (ECOAH31)
   3-hydroxy-(5Z)-dodecenoyl-CoA ⇌ H2O + Trans cis tetradeca 2 5 dienoyl CoA  (cytosol)
   Genes: PP_2136 or PP_2217

14. Acyl CoA dehydrogenase  cis tetradec 5 enoyl CoA (ACOAD28f)
   FAD + Cis tetradec 5 enoyl CoATetradecenoyl CoA n C141d5CoA ⇌ FADH2 + Trans cis tetradeca 2 5 dienoyl CoA  (cytosol)
   Genes: PP_1893

15. 3 hydroxyacyl CoA dehydratase  3 hydroxy  6Z  octadecenyl CoA (ECOAH32)
   S 3 hydroxy 6Z octadecenyl CoA ⇌ H2O + Trans cis octadeca 2 6 dienoyl CoA  (cytosol)
   Genes: PP_2136 or PP_2217

16. Acyl CoA dehydrogenase  petroselenyl CoA (ACOAD29f)
   FAD + Petroselenic coenzyme A ⇌ FADH2 + Trans cis octadeca 2 6 dienoyl CoA  (cytosol)
   Genes: PP_1893

17. 3 hydroxyacyl CoA dehydratase  3 hydroxy  4Z  hexadecenyl CoA (ECOAH33)
   S 3 hydroxy 4Z hexadecenyl CoA ⇌ H2O + Trans cis hexadeca 2 4 dienoyl CoA  (cytosol)
   Genes: PP_2136 or PP_2217

18. Acyl CoA dehydrogenase  cis hexadec 4 enoyl CoA (ACOAD30f)
   FAD + Cis hexadec 4 enoyl CoA ⇌ FADH2 + Trans cis hexadeca 2 4 dienoyl CoA  (cytosol)
   Genes: PP_1893

19. 3 hydroxyacyl CoA dehydratase  3 hydroxy  9Z 12Z  octadec dienyl CoA (ECOAH34)
   S 3 hydroxy 9Z 12Z octadecedienyl CoA ⇌ Trans cis cis octadeca 2 9 12 trienoyl CoA + H2O  (cytosol)
   Genes: PP_2136 or PP_2217

20. Acyl CoA dehydrogenase  linoleic coenzyme A (ACOAD31f)
   FAD + Linoleic coenzyme A ⇌ FADH2 + Trans cis cis octadeca 2 9 12 trienoyl CoA  (cytosol)
   Genes: PP_1893

21. 3 hydroxyacyl CoA dehydratase  3 hydroxy  7Z 10Z  hexadec dienyl CoA (ECOAH35)
   3-hydroxy-(7Z,10Z)-hexadecadienoyl-CoA ⇌ H2O + Trans cis cis hexadeca 2 7 10 trienoyl CoA  (cytosol)
   Genes: PP_2136 or PP_2217

22. Acyl CoA dehydrogenase  cis cis hexadec 7 10 dienoyl CoA (ACOAD32f)
   FAD + Cis cis hexadec 7 10 dienoyl CoA ⇌ FADH2 + Trans cis cis hexadeca 2 7 10 trienoyl CoA  (cytosol)
   Genes: PP_1893

23. 3 hydroxyacyl CoA dehydratase  3 hydroxy  5Z 8Z  tetradec dienyl CoA (ECOAH36)
   S 3 hydroxy 5Z 8Z tetradecedienyl CoA ⇌ H2O + Trans cis cis tetradec 2 5 8 trienoyl CoA  (cytosol)
   Genes: PP_2136 or PP_2217

24. Acyl CoA dehydrogenase  cis cis tetradec 5 8 dienoyl CoA (ACOAD33f)
   FAD + Cis cis tetradec 5 8 dienoyl CoA ⇌ FADH2 + Trans cis cis tetradec 2 5 8 trienoyl CoA  (cytosol)
   Genes: PP_1893

25. 3 hydroxyacyl CoA dehydratase  3 hydroxy  6Z  dodedecenyl CoA (ECOAH37)
   S 3 hydroxy 6Z dodedecenyl CoA ⇌ Trans cis dodedec 2 6 dienoyl CoA + H2O  (cytosol)
   Genes: PP_2136 or PP_2217

26. 3 hydroxyacyl CoA dehydratase  3 hydroxy  4Z  decenyl CoA (ECOAH38)
   3 Hydroxy 4Z decenoyl CoA ⇌ 2 trans 4 cis decadienoyl CoA + H2O  (cytosol)
   Genes: PP_2136 or PP_2217

27. 2 4 dienoyl CoA reductase (24DECOAR)
   2 trans 4 cis decadienoyl CoA + H+ + NADPH → Trans-Dec-2-enoyl-CoA + NADP+  (cytosol)
   Genes: PP_2008

28. Acyl CoA dehydrogenase  4 cis decenoyl CoA (ACOAD34f)
   4 cis decenoyl CoA + FAD ⇌ 2 trans 4 cis decadienoyl CoA + FADH2  (cytosol)
   Genes: PP_1893

29. Butyrate Coenzyme A Ligase (HMR_0180_copy1)
   ATP C10H12N5O13P3 + CoA + Decanoate (n-C10:0) → AMP C10H12N5O7P + Decanoyl-CoA (n-C10:0CoA) + Diphosphate  (cytosol)
   Genes: PP_4549 or PP_4550

30. Long-Chain-Fatty-Acid Coenzyme A Ligase (HMR_0188)
   ATP C10H12N5O13P3 + CoA + Dodecanoate (n-C12:0) → AMP C10H12N5O7P + Dodecanoyl-CoA (n-C12:0CoA) + Diphosphate  (cytosol)
   Genes: PP_4549 or PP_4550

31. Fatty acid  CoA ligase  tetradecenoate (FACOAL141), EC 6.2.1.3
   ATP C10H12N5O13P3 + CoA + Tetradecenoate (n-C14:1) → AMP C10H12N5O7P + Diphosphate + Tetradecenoyl-CoA (n-C14:1CoA)  (cytosol)
   Genes: PP_4549 or PP_4550

32. Fatty acid CoA ligase  octadecenoate transport via vectoral Co A coupling (FACOAL181d11tpp)
   ATP C10H12N5O13P3 [cytosol] + CoA [cytosol] + H+ [periplasm] + Vaccenic acid [periplasm] → AMP C10H12N5O7P [cytosol] + H+ [cytosol] + Diphosphate [cytosol] + Vaccenyl coenzyme A [cytosol]
   Genes: PP_2213 or PP_4549 or PP_4550

33. Palmitoyl Coenzyme A Hydrolase (HMR_0260)
   H2O + Vaccenyl coenzyme A → CoA + H+ + Vaccenic acid  (cytosol)
   Genes: PP_4762

34. Fatty acid CoA ligase  petroselenic acid transport via vectoral Co A coupling (FACOAL181d6t2pp)
   ATP C10H12N5O13P3 [cytosol] + CoA [cytosol] + H+ [periplasm] + Petroselaidic acid [periplasm] → AMP C10H12N5O7P [cytosol] + H+ [cytosol] + Diphosphate [cytosol] + Petroselenic coenzyme A [cytosol]
   Genes: PP_2213 or PP_4549 or PP_4550

35. Fatty acid CoA ligase  linoleic acid transport via vectoral Co A coupling (FACOAL182t2pp)
   ATP C10H12N5O13P3 [cytosol] + CoA [cytosol] + H+ [periplasm] + Linoleic acid (all cis C18:2) n-6 [periplasm] → AMP C10H12N5O7P [cytosol] + H+ [cytosol] + Linoleic coenzyme A [cytosol] + Diphosphate [cytosol]
   Genes: PP_2213 or PP_4549 or PP_4550

36. Linoleoyl-CoA hydrolase (18:2(9Z,12Z)) (FACOAE1829Z12Z), EC 3.1.2, 3.1.2.2
   H2O + Linoleic coenzyme A → CoA + H+ + Linoleic acid (all cis C18:2) n-6  (cytosol)
   Genes: PP_4762

37. Fatty acid  CoA ligase  hexanoate (FACOAL60i)
   ATP C10H12N5O13P3 + CoA + Hexanoate (n-C6:0) → AMP C10H12N5O7P + Hexanoyl-CoA (n-C6:0CoA) + Diphosphate  (cytosol)
   Genes: PP_4549 or PP_4550

38. Fatty acid  CoA ligase  heptanoate transport via vectoral Co A coupling (FACOAL70t2pp)
   ATP C10H12N5O13P3 [cytosol] + CoA [cytosol] + H+ [periplasm] + Heptanoate [periplasm] → AMP C10H12N5O7P [cytosol] + H+ [cytosol] + Heptanoyl-COA [cytosol] + Diphosphate [cytosol]
   Genes: PP_2213 or PP_4549 or PP_4550

39. Fatty acid CoA thioesterase  heptanoate (FACOAE70)
   H2O + Heptanoyl-COA → CoA + H+ + Heptanoate  (cytosol)
   Genes: PP_4762

40. Acyl-CoA synthetase (7:0) (FACOAL_70_c)
   ATP C10H12N5O13P3 + CoA + Heptanoate → AMP C10H12N5O7P + Heptanoyl-COA + Diphosphate  (cytosol)
   Genes: PP_4549 or PP_4550

41. Acyl CoA dehydrogenase  heptanoyl CoA (ACOAD10f)
   FAD + Heptanoyl-COA ⇌ FADH2 + Hep 2 enoyl CoA  (cytosol)
   Genes: PP_1893

42. 3 hydroxyacyl CoA dehydratase  3 hydroxyheptanoyl CoA (ECOAH14)
   H2O + Hep 2 enoyl CoA ⇌ 3 Hydroxyheptanoyl CoA  (cytosol)
   Genes: PP_2136 or PP_2217

43. 3 hydroxyacyl CoA dehydrogenase   3 oxoheptaryl CoA (HACD10i)
   3 Hydroxyheptanoyl CoA + NAD+ → 3 oxoheptanoyl CoA + H+ + NADH  (cytosol)
   Genes: PP_2136 or PP_2214

44. Acetyl CoA C acyltransferase  3 oxoheptaryl CoA (KAT10)
   3 oxoheptanoyl CoA + CoA → Acetyl-CoA + Pentanoyl-CoA  (cytosol)
   Genes: PP_2137 or PP_2215

45. Fatty acid CoA thioesterase  pentanoate (FACOAE50)
   H2O + Pentanoyl-CoA → CoA + H+ + Pentanoate  (cytosol)
   Genes: PP_4762

46. Fatty acid  CoA ligase  pentanoate (FACOAL50i)
   ATP C10H12N5O13P3 + CoA + Pentanoate → AMP C10H12N5O7P + Diphosphate + Pentanoyl-CoA  (cytosol)
   Genes: PP_4549 or PP_4550

47. Fatty acid  CoA ligase  nonanoic acid transport via vectoral Co A coupling (FACOAL90t2pp)
   ATP C10H12N5O13P3 [cytosol] + CoA [cytosol] + H+ [periplasm] + Nonanoate C9H17O2 [periplasm] → AMP C10H12N5O7P [cytosol] + H+ [cytosol] + Nonanoyl CoA [cytosol] + Diphosphate [cytosol]
   Genes: PP_2213 or PP_4549 or PP_4550

48. Fatty acid CoA thioesterase  nonanoate (FACOAE90)
   H2O + Nonanoyl CoA → CoA + H+ + Nonanoate C9H17O2  (cytosol)
   Genes: PP_4762

49. Fatty acid  CoA ligase  nonanoic acid (FACOAL90i)
   ATP C10H12N5O13P3 + CoA + Nonanoate C9H17O2 → AMP C10H12N5O7P + Nonanoyl CoA + Diphosphate  (cytosol)
   Genes: PP_4549 or PP_4550

50. Acyl CoA dehydrogenase  nonanoyl CoA (ACOAD11f)
   FAD + Nonanoyl CoA ⇌ FADH2 + Nona 2 enoyl CoA  (cytosol)
   Genes: PP_1893

51. 3 hydroxyacyl CoA dehydratase  3 hydroxynonanoyl CoA (ECOAH15)
   H2O + Nona 2 enoyl CoA ⇌ 3 Hydroxynonanoyl CoA  (cytosol)
   Genes: PP_2136 or PP_2217

52. 3 hydroxyacyl CoA dehydrogenase  3 oxononaryl CoA (HACD11i)
   3 Hydroxynonanoyl CoA + NAD+ → 3 Oxononanoyl CoA + H+ + NADH  (cytosol)
   Genes: PP_2136 or PP_2214

53. Acetyl CoA C acyltransferase  3 oxononaryl CoA (KAT11)
   3 Oxononanoyl CoA + CoA → Acetyl-CoA + Heptanoyl-COA  (cytosol)
   Genes: PP_2137 or PP_2215

54. Fatty acid  CoA ligase  Phenyl decanoate transport via vectoral Co A coupling (FACOALP100t2pp)
   ATP C10H12N5O13P3 [cytosol] + CoA [cytosol] + H+ [periplasm] + 10 Phenyldecanoic acid [periplasm] → AMP C10H12N5O7P [cytosol] + H+ [cytosol] + Phenyl Decanoyl CoA Phe C100CoA [cytosol] + Diphosphate [cytosol]
   Genes: PP_2213 or PP_4549 or PP_4550

55. Acyl CoA dehydrogenase  Phenyldecanoyl CoA (ACOAD12f)
   FAD + Phenyl Decanoyl CoA Phe C100CoA ⇌ FADH2 + Phenyl deca 2 enoyl CoA  (cytosol)
   Genes: PP_0368 or PP_1893

56. 3 hydroxyacyl CoA dehydratase  3 hydroxyphenyldecanoyl CoA (ECOAH16)
   H2O + Phenyl deca 2 enoyl CoA ⇌ 3 Hydroxyphenyldecanoyl CoA  (cytosol)
   Genes: PP_2136 or PP_2217

57. 3 hydroxyacyl CoA dehydrogenase  3 oxophenydecanoyl CoA (HACD12i)
   3 Hydroxyphenyldecanoyl CoA + NAD+ → 3 Oxophenyldecanoyl CoA + H+ + NADH  (cytosol)
   Genes: PP_2136

58. Acetyl CoA C acyltransferase  3 oxophenyldecanoyl CoA (KAT12)
   3 Oxophenyldecanoyl CoA + CoA → Acetyl-CoA + Phenyl Octanoyl CoA Phe C80CoA  (cytosol)
   Genes: PP_2137

59. Acyl CoA dehydrogenase  Phenyloctanoyl CoA (ACOAD14f)
   FAD + Phenyl Octanoyl CoA Phe C80CoA ⇌ FADH2 + Phenyl octa 2 enoyl CoA  (cytosol)
   Genes: PP_0368 or PP_1893

60. 3 hydroxyacyl CoA dehydratase  3 hydroxyphenyloctanoyl CoA (ECOAH18)
   H2O + Phenyl octa 2 enoyl CoA ⇌ 3 Hydroxyphenyloctanoyl CoA  (cytosol)
   Genes: PP_2136 or PP_2217

61. 3 hydroxyacyl CoA dehydrogenase  3 oxophenyoctanoyl CoA (HACD14i)
   3 Hydroxyphenyloctanoyl CoA + NAD+ → 3 Oxophenyloctanoyl CoA + H+ + NADH  (cytosol)
   Genes: PP_2136

62. Acetyl CoA C acyltransferase  3 oxophenyloctanoyl CoA (KAT14)
   3 Oxophenyloctanoyl CoA + CoA → Acetyl-CoA + Phenyl Hexanoyl CoA Phe C160CoA  (cytosol)
   Genes: PP_2137

63. Acyl CoA dehydrogenase  Phenylhexanoyl CoA (ACOAD16f)
   FAD + Phenyl Hexanoyl CoA Phe C160CoA ⇌ FADH2 + Phenyl hexa 2 enoyl CoA  (cytosol)
   Genes: PP_0368 or PP_1893

64. 3 hydroxyacyl CoA dehydratase  3 hydroxyphenylhexanoyl CoA (ECOAH20)
   H2O + Phenyl hexa 2 enoyl CoA ⇌ 3 Hydroxyphenylhexanoyl CoA  (cytosol)
   Genes: PP_2136 or PP_2217

65. 3 hydroxyacyl CoA dehydrogenase  3 oxophenyhexanoyl CoA (HACD16i)
   3 Hydroxyphenylhexanoyl CoA + NAD+ → 3 Oxophenylhexanoyl CoA + H+ + NADH  (cytosol)
   Genes: PP_2136

66. Acetyl CoA C acyltransferase  3 oxophenylhexanoyl CoA (KAT16)
   3 Oxophenylhexanoyl CoA + CoA → Acetyl-CoA + 4 Phenyl butyryl CoA Phe C4CoA  (cytosol)
   Genes: PP_2137

67. Acyl CoA dehydrogenase  Phenylbutyryl CoA (ACOAD18f)
   FAD + 4 Phenyl butyryl CoA Phe C4CoA ⇌ FADH2 + 4 Phenyl but 2 enoyl CoA  (cytosol)
   Genes: PP_0368 or PP_1893

68. 3 hydroxyacyl CoA dehydratase  3 hydroxyphenylbutyryl CoA (ECOAH22)
   H2O + 4 Phenyl but 2 enoyl CoA ⇌ 3 Hydroxyphenylbutanoyl CoA  (cytosol)
   Genes: PP_2136 or PP_2217

69. 3 hydroxyacyl CoA dehydrogenase  3 oxophenybutyryl CoA (HACD18i)
   3 Hydroxyphenylbutanoyl CoA + NAD+ → 3 Oxophenylbutanoyl CoA + H+ + NADH  (cytosol)
   Genes: PP_2136

70. Acetyl CoA C acyltransferase  3 oxophenylbutyryl CoA (KAT18)
   3 Oxophenylbutanoyl CoA + CoA → Acetyl-CoA + Phenylacetyl-CoA  (cytosol)
   Genes: PP_2137

71. Fatty acid  CoA ligase  Phenyl pentanoate transport via vectoral Co A coupling (FACOALP50t2pp)
   ATP C10H12N5O13P3 [cytosol] + CoA [cytosol] + H+ [periplasm] + 5 phenylvaleric acid [periplasm] → AMP C10H12N5O7P [cytosol] + H+ [cytosol] + Diphosphate [cytosol] + Phenyl Pentanoyl CoA Phe C50CoA [cytosol]
   Genes: PP_2213 or PP_4549 or PP_4550

72. Acyl CoA dehydrogenase  Phenylpentanoyl CoA (ACOAD17f)
   FAD + Phenyl Pentanoyl CoA Phe C50CoA ⇌ FADH2 + Phenyl pent 2 enoyl CoA  (cytosol)
   Genes: PP_0368 or PP_1893

73. 3 hydroxyacyl CoA dehydratase  3 hydroxyphenylpentanoyl CoA (ECOAH21)
   H2O + Phenyl pent 2 enoyl CoA ⇌ 3 Hydroxyphenylpentanoyl CoA  (cytosol)
   Genes: PP_2136 or PP_2217

74. 3 hydroxyacyl CoA dehydrogenase  3 oxophenypentanoyl CoA (HACD17i)
   3 Hydroxyphenylpentanoyl CoA + NAD+ → 3 Oxophenylpentanoyl CoA + H+ + NADH  (cytosol)
   Genes: PP_2136

75. Acetyl CoA C acyltransferase  3 oxophenylpentaoyl CoA (KAT17)
   3 Oxophenylpentanoyl CoA + CoA → Acetyl-CoA + 3 Phenyl propionyl CoA Phe C30 CoA  (cytosol)
   Genes: PP_2137

76. Acyl CoA dehydrogenase  Phenylpropionyl CoA (ACOAD19f)
   FAD + 3 Phenyl propionyl CoA Phe C30 CoA ⇌ Cinnamoyl CoA + FADH2  (cytosol)
   Genes: PP_0368 or PP_1893

77. Fatty acid  CoA ligase  Phenyl hexanoate transport via vectoral Co A coupling (FACOALP60t2pp)
   ATP C10H12N5O13P3 [cytosol] + CoA [cytosol] + H+ [periplasm] + 6 Phenylhexanoic acid [periplasm] → AMP C10H12N5O7P [cytosol] + H+ [cytosol] + Phenyl Hexanoyl CoA Phe C160CoA [cytosol] + Diphosphate [cytosol]
   Genes: PP_2213 or PP_4549 or PP_4550

78. Fatty acid  CoA ligase  Phenyl heptanoate transport via vectoral Co A coupling (FACOALP70t2pp)
   ATP C10H12N5O13P3 [cytosol] + CoA [cytosol] + H+ [periplasm] + 7 Phenylheptanoic acid [periplasm] → AMP C10H12N5O7P [cytosol] + H+ [cytosol] + Phenyl Heptanoyl CoA Phe C70CoA [cytosol] + Diphosphate [cytosol]
   Genes: PP_2213 or PP_4549 or PP_4550

79. Acyl CoA dehydrogenase  Phenylheptanoyl CoA (ACOAD15f)
   FAD + Phenyl Heptanoyl CoA Phe C70CoA ⇌ FADH2 + Phenyl hepta 2 enoyl CoA  (cytosol)
   Genes: PP_0368 or PP_1893

80. 3 hydroxyacyl CoA dehydratase  3 hydroxyphenylheptanoyl CoA (ECOAH19)
   H2O + Phenyl hepta 2 enoyl CoA ⇌ 3 Hydroxyphenylheptanoyl CoA  (cytosol)
   Genes: PP_2136 or PP_2217

81. 3 hydroxyacyl CoA dehydrogenase  3 oxophenyheptanoyl CoA (HACD15i)
   3 Hydroxyphenylheptanoyl CoA + NAD+ → 3 Oxophenylheptanoyl CoA + H+ + NADH  (cytosol)
   Genes: PP_2136

82. Acetyl CoA C acyltransferase  3 oxophenylheptanoyl CoA (KAT15)
   3 Oxophenylheptanoyl CoA + CoA → Acetyl-CoA + Phenyl Pentanoyl CoA Phe C50CoA  (cytosol)
   Genes: PP_2137

83. Fatty acid  CoA ligase  Phenyl octanoate transport via vectoral Co A coupling (FACOALP80t2pp)
   ATP C10H12N5O13P3 [cytosol] + CoA [cytosol] + H+ [periplasm] + 8 Phenyloctanoic acid [periplasm] → AMP C10H12N5O7P [cytosol] + H+ [cytosol] + Phenyl Octanoyl CoA Phe C80CoA [cytosol] + Diphosphate [cytosol]
   Genes: PP_2213 or PP_4549 or PP_4550

84. Fatty acid  CoA ligase  Phenyl nonanoate transport via vectoral Co A coupling (FACOALP90t2pp)
   ATP C10H12N5O13P3 [cytosol] + CoA [cytosol] + H+ [periplasm] + 9 Phenylnonanoic acid [periplasm] → AMP C10H12N5O7P [cytosol] + H+ [cytosol] + Phenyl nonanoyl CoA Phe C90CoA [cytosol] + Diphosphate [cytosol]
   Genes: PP_2213 or PP_4549 or PP_4550

85. Acyl CoA dehydrogenase  Phenylnonanoyl CoA (ACOAD13f)
   FAD + Phenyl nonanoyl CoA Phe C90CoA ⇌ FADH2 + Phenyl nona 2 enoyl CoA  (cytosol)
   Genes: PP_0368 or PP_1893

86. 3 hydroxyacyl CoA dehydratase  3 hydroxyphenylnonanoyl CoA (ECOAH17)
   H2O + Phenyl nona 2 enoyl CoA ⇌ 3 Hydroxyphenylnonanoyl CoA  (cytosol)
   Genes: PP_2136 or PP_2217

87. 3 hydroxyacyl CoA dehydrogenase  3 oxophenynonanoyl CoA (HACD13i)
   3 Hydroxyphenylnonanoyl CoA + NAD+ → 3 Oxophenylnonanoyl CoA + H+ + NADH  (cytosol)
   Genes: PP_2136

88. Acetyl CoA C acyltransferase  3 oxophenylnonanoyl CoA (KAT13)
   3 Oxophenylnonanoyl CoA + CoA → Acetyl-CoA + Phenyl Heptanoyl CoA Phe C70CoA  (cytosol)
   Genes: PP_2137

89. Fatty acid  CoA ligase  6 acetylthiohexanoate transport via vectoral Co A coupling (FACOALT60t2pp)
   6 acetylthiohexanoic acid [periplasm] + ATP C10H12N5O13P3 [cytosol] + CoA [cytosol] + H+ [periplasm] → 6 Acetylthiohexanoyl CoA [cytosol] + AMP C10H12N5O7P [cytosol] + H+ [cytosol] + Diphosphate [cytosol]
   Genes: PP_2213 or PP_4549 or PP_4550

90. Acyl CoA dehydrogenase  6 acetylthiohexanoyl CoA (ACOAD20f)
   6 Acetylthiohexanoyl CoA + FAD ⇌ 6 acetylthiohex 2 enoyl CoA + FADH2  (cytosol)
   Genes: PP_1893

91. 3 hydroxyacyl CoA dehydratase  3 hydroxy 6 acetylthiohexanoyl CoA (ECOAH23)
   6 acetylthiohex 2 enoyl CoA + H2O ⇌ 3 Hydroxy 6 acetylthiohexanoyl CoA  (cytosol)
   Genes: PP_2136 or PP_2217

92. 3 hydroxyacyl CoA dehydrogenase  3 oxo 6acetylthiohexanoyl CoA (HACD19i)
   3 Hydroxy 6 acetylthiohexanoyl CoA + NAD+ → 3 Oxo 6 acetylthiohexanoyl CoA + H+ + NADH  (cytosol)
   Genes: PP_2136 or PP_2214

93. Acetyl CoA C acyltransferase  3 oxo 6 acetylthiohexanoyl CoA (KAT19)
   3 Oxo 6 acetylthiohexanoyl CoA + CoA → 4 Acetylthiobutanoyl CoA + Acetyl-CoA  (cytosol)
   Genes: PP_2137 or PP_2215

94. Acyl CoA dehydrogenase  4 acetylthiobutanoyl CoA (ACOAD21f)
   4 Acetylthiobutanoyl CoA + FAD ⇌ 4 acetylthiobut 2 enoyl CoA + FADH2  (cytosol)
   Genes: PP_1893

95. 3 hydroxyacyl CoA dehydratase  3 hydroxy 4 acetylthiobutanoyl CoA (ECOAH24)
   4 acetylthiobut 2 enoyl CoA + H2O ⇌ 3 Hydroxy 4 acetylthiobutanyl CoA  (cytosol)
   Genes: PP_2136 or PP_2217

96. 3 hydroxyacyl CoA dehydrogenase  3 oxo  11Z  octadecenyl CoA (HACD20i)
   3 hydroxy 11Z octadecenyl CoA + NAD+ → 3 oxo 11Z octadecenyl CoA + H+ + NADH  (cytosol)
   Genes: PP_2136 or PP_2214

97. Acetyl CoA C acyltransferase  cis hexadec 9 enoyl CoA (KAT20)
   3 oxo 11Z octadecenyl CoA + CoA → Acetyl-CoA + Hexadecenoyl-CoA (n-C16:1CoA)  (cytosol)
   Genes: PP_2137 or PP_2215

98. 3 hydroxyacyl CoA dehydrogenase  3 oxo  9Z  hexadecenyl CoA (HACD21i)
   S 3 hydroxy 9Z hexadecenyl CoA + NAD+ → 3 oxo 9Z hexadecenyl CoA + H+ + NADH  (cytosol)
   Genes: PP_2136 or PP_2214

99. Acetyl CoA C acyltransferase  cis tetradec 7 enoyl CoA (KAT21)
   3 oxo 9Z hexadecenyl CoA + CoA → Acetyl-CoA + Tetradecenoyl-CoA (n-C14:1CoA)  (cytosol)
   Genes: PP_2137 or PP_2215

100. 3 hydroxyacyl CoA dehydrogenase  3 oxo  7Z  tetradecenyl CoA (HACD22i)
   S 3 hydroxy 7Z tetradecenyl CoA + NAD+ → 3 oxo 7Z tetradecenyl CoA + H+ + NADH  (cytosol)
   Genes: PP_2136 or PP_2214

101. Acetyl CoA C acyltransferase  cis dodedec 5 enoyl CoA  C121d5 (KAT22)
   3 oxo 7Z tetradecenyl CoA + CoA → Acetyl-CoA + Cis dodedec 5 enoyl CoA  (cytosol)
   Genes: PP_2137 or PP_2215

102. 3 hydroxyacyl CoA dehydrogenase  3 oxo  5Z  dodedecenyl CoA (HACD23i)
   S 3 hydroxy 5Z dodedecenyl CoA + NAD+ → 3 oxo 5Z dodedecenyl CoA + H+ + NADH  (cytosol)
   Genes: PP_2136 or PP_2214

103. Acetyl CoA C acyltransferase  cis dec 3 enoyl CoA  C101d3 (KAT23)
   3 oxo 5Z dodedecenyl CoA + CoA → Acetyl-CoA + 1-decanoyl-CoA  (cytosol)
   Genes: PP_2137 or PP_2215

104. Decenyl coa cis trans isomerization  cis dec 3 enoyl CoA (23CTI1)
   1-decanoyl-CoA → Trans-Dec-2-enoyl-CoA  (cytosol)
   Genes: PP_2136

105. 3 hydroxyacyl CoA dehydrogenase  3 oxo  9Z  octadecenyl CoA (HACD24i)
   S 3 hydroxy 9Z octadecenyl CoA + NAD+ → 3 oxo 9Z octadecenyl CoA + H+ + NADH  (cytosol)
   Genes: PP_2136 or PP_2214

106. Acetyl CoA C acyltransferase  cis hexadec 7 enoyl CoA (KAT24)
   3 oxo 9Z octadecenyl CoA + CoA → Acetyl-CoA + Cis hexadec 7 enoyl CoA  (cytosol)
   Genes: PP_2137 or PP_2215

107. 3 hydroxyacyl CoA dehydrogenase  3 oxo  7Z  hexadecenyl CoA (HACD25i)
   S 3 hydroxy 7Z hexadecenyl CoA + NAD+ → 3 oxo 7Z hexadecenyl CoA + H+ + NADH  (cytosol)
   Genes: PP_2136 or PP_2214

108. Acetyl CoA C acyltransferase  cis tetradec 5 enoyl CoA (KAT25)
   3 oxo 7Z hexadecenyl CoA + CoA → Acetyl-CoA + Cis tetradec 5 enoyl CoATetradecenoyl CoA n C141d5CoA  (cytosol)
   Genes: PP_2137 or PP_2215

109. 3 hydroxyacyl CoA dehydrogenase  3 oxo  5Z  tetradecenyl CoA (HACD26i)
   3-hydroxy-(5Z)-dodecenoyl-CoA + NAD+ → 3 oxo 5Z tetradecenyl CoA + H+ + NADH  (cytosol)
   Genes: PP_2136 or PP_2214

110. Acetyl CoA C acyltransferase  cis dodedec 3 enoyl CoA  C121d3 (KAT26)
   3 oxo 5Z tetradecenyl CoA + CoA → Acetyl-CoA + Cis dodedec 3 enoyl CoAdodedecenoyl CoA n C121d3CoA  (cytosol)
   Genes: PP_2137 or PP_2215

111. Dodecenyl coa cis trans isomerization  cis dodec 3 enoyl CoA (23CTI2)
   Cis dodedec 3 enoyl CoAdodedecenoyl CoA n C121d3CoA → Trans-Dodec-2-enoyl-CoA  (cytosol)
   Genes: PP_2136

112. 3 hydroxyacyl CoA dehydrogenase  3 oxo  6Z  octadecenyl CoA (HACD27i)
   S 3 hydroxy 6Z octadecenyl CoA + NAD+ → 3 oxo 6Z octadecenyl CoA + H+ + NADH  (cytosol)
   Genes: PP_2136 or PP_2214

113. Acetyl CoA C acyltransferase  cis hexadec 4 enoyl CoA (KAT27)
   3 oxo 6Z octadecenyl CoA + CoA → Acetyl-CoA + Cis hexadec 4 enoyl CoA  (cytosol)
   Genes: PP_2137 or PP_2215

114. 3 hydroxyacyl CoA dehydrogenase  3 oxo  4Z  hexadecenyl CoA (HACD28i)
   S 3 hydroxy 4Z hexadecenyl CoA + NAD+ → 3 oxo 4Z hexadecenyl CoA + H+ + NADH  (cytosol)
   Genes: PP_2136 or PP_2214

115. Acetyl CoA C acyltransferase  cis tetradec 2 enoyl CoA (KAT28)
   3 oxo 4Z hexadecenyl CoA + CoA → Acetyl-CoA + Cis tetradec 2 enoyl CoATetradecenoyl CoA n C141 2Z CoA  (cytosol)
   Genes: PP_2137 or PP_2215

116. 3 hydroxyacyl CoA dehydrogenase  3 oxo  9Z 12Z  octadec dienyl CoA (HACD29i)
   S 3 hydroxy 9Z 12Z octadecedienyl CoA + NAD+ → 3 oxo 9Z 12Z octadec dienyl CoA + H+ + NADH  (cytosol)
   Genes: PP_2136 or PP_2214

117. Acetyl CoA C acyltransferase  cis cis hexadec 7 10 dienoyl CoA (KAT29)
   3 oxo 9Z 12Z octadec dienyl CoA + CoA → Acetyl-CoA + Cis cis hexadec 7 10 dienoyl CoA  (cytosol)
   Genes: PP_2137 or PP_2215

118. 3 hydroxyacyl CoA dehydrogenase  3 oxo  7Z 10Z  hexadec dienyl CoA (HACD30i)
   3-hydroxy-(7Z,10Z)-hexadecadienoyl-CoA + NAD+ → 3-oxo-(7Z,10Z)-hexadecadienoyl-CoA + H+ + NADH  (cytosol)
   Genes: PP_2136 or PP_2214

119. Acetyl CoA C acyltransferase  cis cis tetradec 5 8 dienoyl CoA (KAT30)
   3-oxo-(7Z,10Z)-hexadecadienoyl-CoA + CoA → Acetyl-CoA + Cis cis tetradec 5 8 dienoyl CoA  (cytosol)
   Genes: PP_2137 or PP_2215

120. 3 hydroxyacyl CoA dehydrogenase  3 oxo  5Z 8Z  tetradec dienyl CoA (HACD31i)
   S 3 hydroxy 5Z 8Z tetradecedienyl CoA + NAD+ → 3 oxo 5Z 8Z tetradec dienyl CoA + H+ + NADH  (cytosol)
   Genes: PP_2136 or PP_2214

121. Acetyl CoA C acyltransferase  cis cis dodedec 3 6 dienoyl CoA (KAT31)
   3 oxo 5Z 8Z tetradec dienyl CoA + CoA → Acetyl-CoA + Cis cis dodedec 3 6 dienoyl CoA  (cytosol)
   Genes: PP_2137 or PP_2215

122. Cis trans isomerization  cis trans isomerization  3Z 6Z dodec dienoyl CoA (23CTI3)
   Cis cis dodedec 3 6 dienoyl CoA → Trans cis dodedec 2 6 dienoyl CoA  (cytosol)
   Genes: PP_2136

123. 3 hydroxyacyl CoA dehydrogenase  3 oxo  6Z  dodedecenyl CoA (HACD32i)
   S 3 hydroxy 6Z dodedecenyl CoA + NAD+ → 3 oxo 6Z dodedecenyl CoA + H+ + NADH  (cytosol)
   Genes: PP_2136 or PP_2214

124. Acetyl CoA C acyltransferase  4 cis decenoyl CoA (KAT32)
   3 oxo 6Z dodedecenyl CoA + CoA → Acetyl-CoA + 4 cis decenoyl CoA  (cytosol)
   Genes: PP_2137 or PP_2215

125. 3 hydroxyacyl CoA dehydrogenase  3 oxo  4Z  decenyl CoA (HACD33i)
   3 Hydroxy 4Z decenoyl CoA + NAD+ → 3 oxo 4Z decenoyl CoA + H+ + NADH  (cytosol)
   Genes: PP_2136 or PP_2214

126. Triacylglycerol lipase  extracellular hexadecanoate (TAGLIPA160ex)
   H2O + Triacylglycerol hexadecanoate → 1,2-Diacyl-sn-glycerol (dihexadecanoyl, n-C16:0) + H+ + Hexadecanoate (n-C16:0)  (extracellular space)
   Genes: PP_4854

127. Diacyl sn glycerol lipase  extracellular hexadecanoate (DAGLIPA160ex)
   1,2-Diacyl-sn-glycerol (dihexadecanoyl, n-C16:0) + H2O → 1 Acyl sn glycerol hexadecanoate + H+ + Hexadecanoate (n-C16:0)  (extracellular space)
   Genes: PP_4854

128. Acylglycerol lipase  extracellular hexadecanoate (MAGLIPA160ex)
   1 Acyl sn glycerol hexadecanoate + H2O → H+ + Glycerol + Hexadecanoate (n-C16:0)  (extracellular space)
   Genes: PP_4854

129. Triacylglycerol lipase  extracellular octadecanoate (TAGLIPA180ex)
   H2O + Triacylglycerol octadecanoate → 1,2-Diacyl-sn-glycerol (dioctadecanoyl, n-C18:0) + H+ + Octadecanoate (n-C18:0)  (extracellular space)
   Genes: PP_4854

130. Diacyl sn glycerol lipase  extracellular octadecanoate (DAGLIPA180ex)
   1,2-Diacyl-sn-glycerol (dioctadecanoyl, n-C18:0) + H2O → 1 Acyl sn glycerol octadecanoate + H+ + Octadecanoate (n-C18:0)  (extracellular space)
   Genes: PP_4854

131. Acylglycerol lipase  extracellular octadecanoate (MAGLIPA180ex)
   1 Acyl sn glycerol octadecanoate + H2O → H+ + Glycerol + Octadecanoate (n-C18:0)  (extracellular space)
   Genes: PP_4854

132. Triacylglycerol lipase  extracellular nC181d9 (TAGLIPA181d9ex)
   H2O + Triacylglycerol nC181d9 → 1 2 Diacyl sn glycerol nC181d9 + H+ + Octadecenoate (n-C18:1)  (extracellular space)
   Genes: PP_4854

133. Diacyl sn glycerol lipase  extracellular nC181d9 (DAGLIPA181d9ex)
   1 2 Diacyl sn glycerol nC181d9 + H2O → 1 Acyl sn glycerol nC181d9 + H+ + Octadecenoate (n-C18:1)  (extracellular space)
   Genes: PP_4854

134. Acylglycerol lipase  extracellular nC181d9 (MAGLIPA181d9ex)
   1 Acyl sn glycerol nC181d9 + H2O → H+ + Glycerol + Octadecenoate (n-C18:1)  (extracellular space)
   Genes: PP_4854

135. Triacylglycerol lipase  extracellular nC181d9d12 (TAGLIPA182d9d12)
   H2O + Triacylglycerol nC182d9d12 → 1 2 Diacyl sn glycerol nC182d9d12 + H+ + Linoleic acid (all cis C18:2) n-6  (extracellular space)
   Genes: PP_4854

136. Diacyl sn glycerol lipase  extracellular nC181d9d12 (DAGLIPA182d9d12ex)
   1 2 Diacyl sn glycerol nC182d9d12 + H2O → 1 Acyl sn glycerol nC182d9d12 + H+ + Linoleic acid (all cis C18:2) n-6  (extracellular space)
   Genes: PP_4854

137. Acylglycerol lipase  extracellular nC181d9d12 (MAGLIPA182d9d12ex)
   1 Acyl sn glycerol nC182d9d12 + H2O → H+ + Glycerol + Linoleic acid (all cis C18:2) n-6  (extracellular space)
   Genes: PP_4854

138. 3R 3 Hydroxypentanoyl CoA reductase (3HPTNCOAR)
   3-Hydroxypentoyl-CoA + NADP+ → H+ + NADPH + 3 Oxopentanoyl CoA  (cytosol)
   Genes: PP_2136

139. 3 Oxopentanoyl CoA thiolase (KAT33)
   CoA + 3 Oxopentanoyl CoA → Acetyl-CoA + Propanoyl-CoA  (cytosol)
   Genes: PP_2137